Biosynthesis of ansamycins in Mesoplasma florum (strain ATCC 33453 / NBRC 100688 / NCTC 11704 / L1)
Subsystem of Path2Models BMID000000141045, a genome-scale metabolic model of Mesoplasma florum (strain ATCC 33453 / NBRC 100688 / NCTC 11704 / L1). It holds 1 reaction and 1 gene.
The model assigns no subsystems; reactions are grouped by the KEGG pathway of their KEGG reaction, so a group may be only a fragment of its pathway. Arrows are two-way because the pipeline did not curate directions.

1. sedoheptulose-7-phosphate:D-glyceraldehyde-3-phosphate glycolaldehydetransferase (MNXR60191_i), EC 2.2.1.-, 2.2.1.1
   sedoheptulose 7-phosphate(2-) + 1-deoxy-1-imino-D-erythrose 4-phosphate <-> 3-amino-3-deoxy-D-fructose 6-phosphate + D-ribose 5-phosphate  (intracellular)
   Genes: tkt [Mfl349]